One subsystem of AGORA2 Proteus mirabilis HI4320, a genome-scale metabolic model of Proteus mirabilis HI4320, version 2.01: 4 reactions and 3 genes.
Reactions are grouped by the subsystem they have in other AGORA2 strains.

reaction | equation | compartment | EC | gene rule | PMID
Choline-TMA lyase | Choline → Acetaldehyde + trimethylamine | cytoplasm | 4.3.99.4 | - | -
Carnityl-CoA dehydratse | L-Carnitinyl-CoA ⇌ crotonobetainyl-CoA + H2O | cytoplasm | 4.2.1.149 | caiD or caiD | -
triphosphoribosyl-dephospho-CoA synthase | ATP + Dephospho-CoA + H+ ⇌ Adenine + 2-(5-triphosphoribosyl)-3-dephospho-CoA | cytoplasm | - | upp or upp | -
Peptide-methionine thioredoxin-disulfide S-oxidoreductase | H2O + Peptide-L-methionine + Oxidized thioredoxin ⇌ Peptide-L-methionine (R)-S-oxide + Reduced thioredoxin | cytoplasm | - | msrB | -

Genes: caiD, upp, msrB

Subsystem: Others